Biosynthesis of cofactors - Streptomyces phaeolivaceus (part 1 of 2)
KEGG pathway sphv01240
Organism: Streptomyces phaeolivaceus (Prokaryotes > Bacteria > Actinomycetota > Streptomyces)
Genes are placed on KEGG's reference pathway by orthology. The organism may not use every step.
Class: Pathway map

Cobalamin biosynthesis, cobyrinate a,c-diamide => cobalamin (module M00122, complete in this genome)
1. Cob(II)yrinate a,c diamide => Adenosyl cobyrinate a,c diamide. 2 ATP + 2 Cob(II)yrinate a,c diamide + [Reduced NADPH---hemoprotein reductase] <=> 2 Triphosphate + 2 Adenosyl cobyrinate a,c diamide + [Oxidized NADPH---hemoprotein reductase] (R12184, EC 2.5.1.17). Catalysed by cob(I)alamin adenosyltransferase: F9278_33930; cob(I)alamin adenosyltransferase: cobO (F9278_09260).
2. Adenosyl cobyrinate a,c diamide => Adenosyl cobyrinate hexaamide. Adenosyl cobyrinate a,c diamide + 4 L-Glutamine + 4 ATP + 4 H2O <=> Adenosyl cobyrinate hexaamide + 4 L-Glutamate + 4 Orthophosphate + 4 ADP (R05225, EC 6.3.5.10). Catalysed by adenosylcobyric acid synthase: F9278_09250.
3. Adenosyl cobyrinate hexaamide => Adenosyl cobinamide. ATP + Adenosyl cobyrinate hexaamide + (R)-1-Aminopropan-2-ol <=> ADP + Orthophosphate + Adenosyl cobinamide (R07302, EC 6.3.1.10). Catalysed by adenosylcobinamide-phosphate synthase: F9278_09245.
4. Adenosyl cobinamide => Adenosyl cobinamide phosphate. Adenosyl cobinamide + ATP <=> Adenosyl cobinamide phosphate + ADP (R05221, EC 2.7.1.156). Catalysed by adenosylcobinamide kinase / adenosylcobinamide-phosphate guanylyltransferase: F9278_11210. Alternatively: Adenosyl cobinamide + GTP <=> Adenosyl cobinamide phosphate + GDP (R06558, EC 2.7.1.156). Catalysed by adenosylcobinamide kinase / adenosylcobinamide-phosphate guanylyltransferase: F9278_11210.
Alternative to steps 3-4: Adenosyl cobyrinate hexaamide => Adenosyl cobinamide phosphate. Adenosyl cobyrinate hexaamide + D-1-Aminopropan-2-ol O-phosphate + ATP <=> Adenosyl cobinamide phosphate + ADP + Orthophosphate (R06529, EC 6.3.1.10). Catalysed by adenosylcobinamide-phosphate synthase: F9278_09245.
5. Adenosyl cobinamide phosphate => Adenosine-GDP-cobinamide. Adenosyl cobinamide phosphate + GTP <=> Adenosine-GDP-cobinamide + Diphosphate (R05222, EC 2.7.7.62). Catalysed by adenosylcobinamide kinase / adenosylcobinamide-phosphate guanylyltransferase: F9278_11210.
6. New starting compound: Dimethylbenzimidazole => N1-(5-Phospho-alpha-D-ribosyl)-5,6-dimethylbenzimidazole. Nicotinate D-ribonucleotide + Dimethylbenzimidazole <=> Nicotinate + N1-(5-Phospho-alpha-D-ribosyl)-5,6-dimethylbenzimidazole + H+ (R04148, EC 2.4.2.21). Catalysed by nicotinate-nucleotide--dimethylbenzimidazole phosphoribosyltransferase: cobT (F9278_07290).
7. N1-(5-Phospho-alpha-D-ribosyl)-5,6-dimethylbenzimidazole => alpha-Ribazole. N1-(5-Phospho-alpha-D-ribosyl)-5,6-dimethylbenzimidazole + H2O <=> alpha-Ribazole + Orthophosphate (R04594, EC 3.1.3.73). Catalysed by ribonuclease H / adenosylcobalamin/alpha-ribazole phosphatase: F9278_12105.
8. Adenosine-GDP-cobinamide + alpha-Ribazole => Cobamide coenzyme. Cobamide coenzyme + GMP <=> Adenosine-GDP-cobinamide + alpha-Ribazole (R05223, EC 2.7.8.26). Catalysed by adenosylcobinamide-GDP ribazoletransferase: F9278_11235.

Menaquinone biosynthesis, futalosine pathway (module M00930, complete in this genome)
1. Chorismate => 3-[(1-Carboxyvinyl)oxy]benzoate. Chorismate <=> 3-[(1-Carboxyvinyl)oxy]benzoate + H2O (R10666, EC 4.2.1.151). Catalysed by chorismate dehydratase: F9278_29935.
2. 3-[(1-Carboxyvinyl)oxy]benzoate => 6-Amino-6-deoxyfutalosine. S-Adenosyl-L-methionine + 3-[(1-Carboxyvinyl)oxy]benzoate + H2O <=> 6-Amino-6-deoxyfutalosine + L-Methionine + HCO3- (R10667, EC 2.5.1.120). Catalysed by aminodeoxyfutalosine synthase: mqnE (F9278_29850).
3. 6-Amino-6-deoxyfutalosine => Futalosine. 6-Amino-6-deoxyfutalosine + H2O <=> Futalosine + Ammonia (R10695, EC 3.5.4.40). Catalysed by aminodeoxyfutalosine deaminase: F9278_35640.
4. Futalosine => Dehypoxanthine futalosine. Futalosine + H2O <=> Dehypoxanthine futalosine + Hypoxanthine (R08587, EC 3.2.2.26). Catalysed by futalosine hydrolase: F9278_21185.
5. Dehypoxanthine futalosine => Cyclic dehypoxanthine futalosine. Dehypoxanthine futalosine + S-Adenosyl-L-methionine <=> Cyclic dehypoxanthine futalosine + 5'-Deoxyadenosine + L-Methionine (R08588, EC 1.21.98.1). Catalysed by cyclic dehypoxanthinyl futalosine synthase: mqnC (F9278_29950).
6. Cyclic dehypoxanthine futalosine => 1,4-Dihydroxy-6-naphthoate. Cyclic dehypoxanthine futalosine <=> 1,4-Dihydroxy-6-naphthoate + Glycerone (R08589, EC 4.1.99.29). Catalysed by 5,8-dihydroxy-2-naphthoate synthase: F9278_21190.

Pyrimidine ribonucleotide biosynthesis, UMP => UDP/UTP,CDP/CTP (module M00052, complete in this genome)
1. UMP <=> UDP. ATP + UMP <=> ADP + UDP (R00158, EC 2.7.4.22). Catalysed by uridylate kinase: F9278_35490.
2. UDP <=> UTP. ATP + UDP <=> ADP + UTP (R00156, EC 2.7.4.6). Catalysed by nucleoside-diphosphate kinase: F9278_14240.
3. UTP => CTP. ATP + UTP + Ammonia <=> ADP + Orthophosphate + CTP (R00571, EC 6.3.4.2). Catalysed by CTP synthase: F9278_08715. Alternatively: ATP + UTP + L-Glutamine + H2O <=> ADP + Orthophosphate + CTP + L-Glutamate (R00573, EC 6.3.4.2). Catalysed by CTP synthase: F9278_08715.
4. CTP <=> CDP. ATP + CDP <=> ADP + CTP (R00570, EC 2.7.4.6). Catalysed by nucleoside-diphosphate kinase: F9278_14240.

NAD biosynthesis, aspartate => quinolinate => NAD (module M00115, complete in this genome)
1. L-Aspartate => Iminoaspartate. L-Aspartate + Oxygen <=> Iminoaspartate + Hydrogen peroxide (R00481, EC 1.4.3.16). Catalysed by L-aspartate oxidase: F9278_29160.
2. Iminoaspartate => Quinolinate. Quinolinate + 2 H2O + Orthophosphate <=> Iminoaspartate + Glycerone phosphate (R04292, EC 2.5.1.72). Catalysed by quinolinate synthase: nadA (F9278_11160).
3. Quinolinate => Nicotinate D-ribonucleotide. Nicotinate D-ribonucleotide + Diphosphate + CO2 <=> Quinolinate + 5-Phospho-alpha-D-ribose 1-diphosphate (R03348, EC 2.4.2.19). Catalysed by nicotinate-nucleotide pyrophosphorylase (carboxylating): F9278_29165.
4. Nicotinate D-ribonucleotide => Deamino-NAD+. ATP + Nicotinate D-ribonucleotide <=> Diphosphate + Deamino-NAD+ (R03005, EC 2.7.7.18). Catalysed by nicotinate-nucleotide adenylyltransferase: F9278_14055.
5. Deamino-NAD+ => NAD+. ATP + Deamino-NAD+ + L-Glutamine + H2O <=> AMP + Diphosphate + NAD+ + L-Glutamate (R00257, EC 6.3.5.1). Catalysed by NAD+ synthase (glutamine-hydrolysing): F9278_11610.

Pantothenate biosynthesis, valine/L-aspartate => pantothenate (module M00119, complete in this genome)
1. L-Valine <=> 3-Methyl-2-oxobutanoic acid. L-Valine + 2-Oxoglutarate <=> 3-Methyl-2-oxobutanoic acid + L-Glutamate (R01214, EC 2.6.1.42). Catalysed by branched-chain amino acid aminotransferase: F9278_07220, F9278_34645, F9278_35010.
2. 3-Methyl-2-oxobutanoic acid => 2-Dehydropantoate. 5,10-Methylenetetrahydrofolate + 3-Methyl-2-oxobutanoic acid + H2O <=> Tetrahydrofolate + 2-Dehydropantoate (R01226, EC 2.1.2.11). Catalysed by 3-methyl-2-oxobutanoate hydroxymethyltransferase: panB (F9278_11635).
3. 2-Dehydropantoate => (R)-Pantoate. (R)-Pantoate + NADP+ <=> 2-Dehydropantoate + NADPH + H+ (R02472, EC 1.1.1.169). Catalysed by 2-dehydropantoate 2-reductase: F9278_12420, F9278_38200.
4. New starting compound: L-Aspartate => beta-Alanine. L-Aspartate <=> beta-Alanine + CO2 (R00489, EC 4.1.1.11). Catalysed by aspartate 1-decarboxylase: F9278_42380, F9278_45215.
5. (R)-Pantoate + beta-Alanine => Pantothenate. ATP + (R)-Pantoate + beta-Alanine <=> AMP + Diphosphate + Pantothenate (R02473, EC 6.3.2.1). Catalysed by pantoate--beta-alanine ligase: F9278_29155.

Coenzyme A biosynthesis, pantothenate => CoA (module M00120, complete in this genome)
1. Pantothenate => D-4'-Phosphopantothenate. ATP + Pantothenate <=> ADP + D-4'-Phosphopantothenate (R03018, EC 2.7.1.33). Catalysed by type I pantothenate kinase: F9278_30820; type III pantothenate kinase: F9278_29170.
2. D-4'-Phosphopantothenate => (R)-4'-Phosphopantothenoyl-L-cysteine. CTP + D-4'-Phosphopantothenate + L-Cysteine <=> CMP + Diphosphate + (R)-4'-Phosphopantothenoyl-L-cysteine (R04231, EC 6.3.2.5). Catalysed by phosphopantothenoylcysteine decarboxylase / phosphopantothenate---cysteine ligase: coaBC (F9278_06855).
3. (R)-4'-Phosphopantothenoyl-L-cysteine => Pantetheine 4'-phosphate. (R)-4'-Phosphopantothenoyl-L-cysteine <=> Pantetheine 4'-phosphate + CO2 (R03269, EC 4.1.1.36). Catalysed by phosphopantothenoylcysteine decarboxylase / phosphopantothenate---cysteine ligase: coaBC.
4. Pantetheine 4'-phosphate => Dephospho-CoA. ATP + Pantetheine 4'-phosphate <=> Diphosphate + Dephospho-CoA (R03035, EC 2.7.7.3). Catalysed by pantetheine-phosphate adenylyltransferase: coaD (F9278_35275).
5. Dephospho-CoA => CoA. ATP + Dephospho-CoA <=> ADP + CoA (R00130, EC 2.7.1.24). Catalysed by dephospho-CoA kinase: F9278_10175.

Biotin biosynthesis, pimeloyl-ACP/CoA => biotin (module M00123, complete in this genome)
1. Pimeloyl-[acyl-carrier protein] => 8-Amino-7-oxononanoate. Pimeloyl-[acyl-carrier protein] + L-Alanine <=> 8-Amino-7-oxononanoate + Acyl-carrier protein + CO2 (R10124, EC 2.3.1.47). Catalysed by 8-amino-7-oxononanoate synthase: F9278_05795.
2. New starting compound: Pimeloyl-CoA => 8-Amino-7-oxononanoate. Pimeloyl-CoA + L-Alanine <=> 8-Amino-7-oxononanoate + CoA + CO2 (R03210, EC 2.3.1.47). Catalysed by 8-amino-7-oxononanoate synthase: F9278_05795.
3. 8-Amino-7-oxononanoate => 7,8-Diaminononanoate. S-Adenosyl-L-methionine + 8-Amino-7-oxononanoate <=> S-Adenosyl-4-methylthio-2-oxobutanoate + 7,8-Diaminononanoate (R03231, EC 2.6.1.62). Catalysed by adenosylmethionine---8-amino-7-oxononanoate aminotransferase: F9278_05805.
4. 7,8-Diaminononanoate => Dethiobiotin. ATP + 7,8-Diaminononanoate + CO2 <=> ADP + Orthophosphate + Dethiobiotin (R03182, EC 6.3.3.3). Catalysed by dethiobiotin synthetase: bioD (F9278_05810).
5. Dethiobiotin => Biotin. Dethiobiotin + Sulfur donor + 2 S-Adenosyl-L-methionine + 2 e- + 2 H+ <=> Biotin + 2 L-Methionine + 2 5'-Deoxyadenosine (R01078, EC 2.8.1.6). Catalysed by biotin synthase: bioB (F9278_05800).

Adenine ribonucleotide biosynthesis, IMP => ADP,ATP (module M00049, complete in this genome)
1. IMP => N6-(1,2-Dicarboxyethyl)-AMP. GTP + IMP + L-Aspartate <=> GDP + Orthophosphate + N6-(1,2-Dicarboxyethyl)-AMP (R01135, EC 6.3.4.4). Catalysed by adenylosuccinate synthase: F9278_26665.
2. N6-(1,2-Dicarboxyethyl)-AMP => AMP. N6-(1,2-Dicarboxyethyl)-AMP <=> Fumarate + AMP (R01083, EC 4.3.2.2). Catalysed by adenylosuccinate lyase: F9278_05880.
3. AMP => ADP. ATP + AMP <=> 2 ADP (R00127, EC 2.7.4.3). Catalysed by adenylate kinase: F9278_30745.
4. ADP => ATP. ATP + NDP <=> ADP + Nucleoside triphosphate (R00331, EC 2.7.4.6). Catalysed by nucleoside-diphosphate kinase: F9278_14240.

Lipoic acid biosynthesis, plants and bacteria, octanoyl-ACP => dihydrolipoyl-E2/H (module M00881, complete in this genome)
1. Octanoyl-[acp] => [Lipoyl-carrier protein E2]-N6-octanoyl-L-lysine. Octanoyl-[acp] + Lipoyl-carrier protein E2 <=> [Lipoyl-carrier protein E2]-N6-octanoyl-L-lysine + Acyl-carrier protein (R12427, EC 2.3.1.181). Catalysed by lipoyl(octanoyl) transferase: lipB (F9278_11335).
2. [Lipoyl-carrier protein E2]-N6-octanoyl-L-lysine => Enzyme N6-(dihydrolipoyl)lysine. [Lipoyl-carrier protein E2]-N6-octanoyl-L-lysine + [Fe-S] cluster scaffold protein carrying a [4Fe-4S]2+ cluster + 2 S-Adenosyl-L-methionine + 2 Reduced [2Fe-2S] ferredoxin + 8 H+ <=> Enzyme N6-(dihydrolipoyl)lysine + [Fe-S] cluster scaffold protein + 2 Hydrogen sulfide + 4 Fe2+ + 2 L-Methionine + 2 5'-Deoxyadenosine + 2 Oxidized [2Fe-2S] ferredoxin (R12423, EC 2.8.1.8). Catalysed by lipoyl synthase: lipA (F9278_11340).
3. From the substrate of step 1: Octanoyl-[acp] => [Glycine cleavage system H]-N6-octanoyl-L-lysine. Octanoyl-[acp] + Glycine cleavage system H <=> [Glycine cleavage system H]-N6-octanoyl-L-lysine + Acyl-carrier protein (R12428, EC 2.3.1.181). Catalysed by lipoyl(octanoyl) transferase: lipB.
4. [Glycine cleavage system H]-N6-octanoyl-L-lysine => Dihydrolipoylprotein. [Glycine cleavage system H]-N6-octanoyl-L-lysine + [Fe-S] cluster scaffold protein carrying a [4Fe-4S]2+ cluster + 2 S-Adenosyl-L-methionine + 2 Reduced [2Fe-2S] ferredoxin + 8 H+ <=> Dihydrolipoylprotein + [Fe-S] cluster scaffold protein + 2 Hydrogen sulfide + 4 Fe2+ + 2 L-Methionine + 2 5'-Deoxyadenosine + 2 Oxidized [2Fe-2S] ferredoxin (R12424, EC 2.8.1.8). Catalysed by lipoyl synthase: lipA.

Cobalamin biosynthesis, anaerobic, uroporphyrinogen III => sirohydrochlorin => cobyrinate a,c-diamide (module M00924, partly present)
1. Uroporphyrinogen III => Precorrin 2. 2 S-Adenosyl-L-methionine + Uroporphyrinogen III <=> 2 S-Adenosyl-L-homocysteine + Precorrin 2 (R03194, EC 2.1.1.107). Catalysed by uroporphyrin-III C-methyltransferase / precorrin-2 dehydrogenase / sirohydrochlorin ferrochelatase: cobA (F9278_07285); uroporphyrinogen III methyltransferase / synthase: F9278_29465.
2. Precorrin 2 => Sirohydrochlorin. Precorrin 2 + NAD+ <=> Sirohydrochlorin + NADH + H+ (R03947, EC 1.3.1.76). Catalysed by uroporphyrin-III C-methyltransferase / precorrin-2 dehydrogenase / sirohydrochlorin ferrochelatase: cobA.
3. Sirohydrochlorin => Cobalt-sirohydrochlorin. Sirohydrochlorin + Cobalt ion <=> Cobalt-sirohydrochlorin + 2 H+ (R05807, EC 4.99.1.3). Catalysed by sirohydrochlorin cobaltochelatase: F9278_09280.
4. Cobalt-sirohydrochlorin => Cobalt-factor III. Cobalt-sirohydrochlorin + S-Adenosyl-L-methionine <=> Cobalt-factor III + S-Adenosyl-L-homocysteine (R05808, EC 2.1.1.151). Catalysed by precorrin-2 C20-methyltransferase / precorrin-3B C17-methyltransferase: F9278_42915.
5. Cobalt-factor III => Cobalt-precorrin 4. Reaction R11580. No gene is listed for this step.
6. Cobalt-precorrin 4 => Cobalt-precorrin 5A. Cobalt-precorrin 4 + S-Adenosyl-L-methionine <=> Cobalt-precorrin 5A + S-Adenosyl-L-homocysteine (R05810, EC 2.1.1.271). Catalysed by precorrin-4/cobalt-precorrin-4 C11-methyltransferase: cobM (F9278_42885).
7. Cobalt-precorrin 5A => Cobalt-precorrin 5B. Cobalt-precorrin 5A + H2O <=> Cobalt-precorrin 5B + Acetaldehyde (R07772, EC 3.7.1.12). Catalysed by cobalt-precorrin 5A hydrolase: F9278_09275.
8. Cobalt-precorrin 5B => Cobalt-precorrin 6. Cobalt-precorrin 5B + S-Adenosyl-L-methionine <=> Cobalt-precorrin 6 + S-Adenosyl-L-homocysteine (R07773, EC 2.1.1.195). Catalysed by cobalt-precorrin-5B (C1)-methyltransferase: F9278_42905.
9. Cobalt-precorrin 6 => Cobalt-dihydro-precorrin 6. Cobalt-precorrin 6 + NADH + H+ <=> Cobalt-dihydro-precorrin 6 + NAD+ (R05812, EC 1.3.1.106). Catalysed by precorrin-6A/cobalt-precorrin-6A reductase: F9278_42910.
10. Cobalt-dihydro-precorrin 6 => Cobalt-precorrin 7. Cobalt-dihydro-precorrin 6 + S-Adenosyl-L-methionine <=> Cobalt-precorrin 7 + S-Adenosyl-L-homocysteine + CO2 (R07774, EC 2.1.1.196). Catalysed by precorrin-6B C5,15-methyltransferase / cobalt-precorrin-6B C5,C15-methyltransferase: cbiE (F9278_07295), cbiE (F9278_42880).
11. Cobalt-precorrin 7 => Cobalt-precorrin 8. Cobalt-precorrin 7 + S-Adenosyl-L-methionine <=> Cobalt-precorrin 8 + S-Adenosyl-L-homocysteine (R07775, EC 2.1.1.289). Catalysed by precorrin-6B C5,15-methyltransferase / cobalt-precorrin-6B C5,C15-methyltransferase: cbiE.
12. Cobalt-precorrin 8 <=> Cobyrinate (R05814, EC 5.4.99.60). Catalysed by precorrin-8X/cobalt-precorrin-8 methylmutase: F9278_42920.
13. Cobyrinate => Cob(II)yrinate a,c diamide. Cobyrinate + 2 L-Glutamine + 2 ATP + 2 H2O <=> Cob(II)yrinate a,c diamide + 2 L-Glutamate + 2 ADP + 2 Orthophosphate (R05815, EC 6.3.5.11). Catalysed by cobyrinic acid a,c-diamide synthase: F9278_09265.

Heme biosynthesis, plants and bacteria, glutamate => heme (module M00121, partly present)
1. L-Glutamate => L-Glutamyl-tRNA(Glu). tRNA(Glu) + L-Glutamate + ATP <=> L-Glutamyl-tRNA(Glu) + Diphosphate + AMP (R05578, EC 6.1.1.17). Catalysed by glutamyl-tRNA synthetase: F9278_35115.
2. L-Glutamyl-tRNA(Glu) => (S)-4-Amino-5-oxopentanoate. Reaction R04109. No gene is listed for this step.
3. (S)-4-Amino-5-oxopentanoate => 5-Aminolevulinate. 5-Aminolevulinate <=> (S)-4-Amino-5-oxopentanoate (R02272, EC 5.4.3.8). Catalysed by glutamate-1-semialdehyde 2,1-aminomutase: hemL (F9278_29705), F9278_41930.
4. 5-Aminolevulinate => Porphobilinogen. 2 5-Aminolevulinate <=> Porphobilinogen + 2 H2O (R00036, EC 4.2.1.24). Catalysed by porphobilinogen synthase: hemB (F9278_29485).
5. Porphobilinogen => Hydroxymethylbilane. 4 Porphobilinogen + H2O <=> Hydroxymethylbilane + 4 Ammonia (R00084, EC 2.5.1.61). Catalysed by hydroxymethylbilane synthase: hemC (F9278_29460), hemC (F9278_44080).
6. Hydroxymethylbilane => Uroporphyrinogen III. Hydroxymethylbilane <=> Uroporphyrinogen III + H2O (R03165, EC 4.2.1.75). Catalysed by uroporphyrinogen-III synthase: F9278_17790; uroporphyrinogen III methyltransferase / synthase: F9278_29465.
7. Uroporphyrinogen III => Coproporphyrinogen III. Uroporphyrinogen III <=> Coproporphyrinogen III + 4 CO2 (R03197, EC 4.1.1.37). Catalysed by uroporphyrinogen decarboxylase: hemE (F9278_37655).
8. Coproporphyrinogen III => Protoporphyrinogen IX. Coproporphyrinogen III + 2 S-Adenosyl-L-methionine <=> Protoporphyrinogen IX + 2 CO2 + 2 L-Methionine + 2 5'-Deoxyadenosine (R06895, EC 1.3.98.3). Catalysed by oxygen-independent coproporphyrinogen III oxidase: F9278_43860.
9. Protoporphyrinogen IX => Protoporphyrin. Protoporphyrinogen IX + 3 Oxygen <=> Protoporphyrin + 3 Hydrogen peroxide (R03222, EC 1.3.3.4). Catalysed by protoporphyrinogen/coproporphyrinogen III oxidase: hemG (F9278_37680). Alternatively: Protoporphyrinogen IX + 3 Quinone <=> Protoporphyrin + 3 Hydroquinone (R09489, EC 1.3.5.3). Catalysed by menaquinone-dependent protoporphyrinogen oxidase: F9278_19985.
10. Protoporphyrin => Heme. Protoporphyrin + Fe2+ <=> Heme + 2 H+ (R00310, EC 4.98.1.1). Catalysed by protoporphyrin/coproporphyrin ferrochelatase: F9278_36910.

Cobalamin biosynthesis, aerobic, uroporphyrinogen III => precorrin 2 => cobyrinate a,c-diamide (module M00925, partly present)
1. Uroporphyrinogen III => Precorrin 2. Reaction R03194 (cobA, F9278_29465), as in step 1 of module M00924.
2. Precorrin 2 => Precorrin 3A. S-Adenosyl-L-methionine + Precorrin 2 <=> S-Adenosyl-L-homocysteine + Precorrin 3A + H+ (R03948, EC 2.1.1.130). Catalysed by precorrin-2 C20-methyltransferase / precorrin-3B C17-methyltransferase: F9278_42915.
3. Precorrin 3A => Precorrin 3B. Precorrin 3A + Oxygen + NADH + H+ <=> Precorrin 3B + NAD+ + H2O (R05217, EC 1.14.13.83). Catalysed by precorrin-3B synthase: cobG (F9278_42925).
4. Precorrin 3B => Precorrin 4. S-Adenosyl-L-methionine + Precorrin 3B <=> S-Adenosyl-L-homocysteine + Precorrin 4 (R05180, EC 2.1.1.131). Catalysed by precorrin-2 C20-methyltransferase / precorrin-3B C17-methyltransferase: F9278_42915.
5. Precorrin 4 => Precorrin 5. S-Adenosyl-L-methionine + Precorrin 4 <=> S-Adenosyl-L-homocysteine + Precorrin 5 (R05181, EC 2.1.1.133). Catalysed by precorrin-4/cobalt-precorrin-4 C11-methyltransferase: cobM.
6. Precorrin 5 => Precorrin 6X. Reaction R05219. No gene is listed for this step.
7. Precorrin 6X => Precorrin 6Y. Precorrin 6Y + NADP+ <=> Precorrin 6X + NADPH + H+ (R05150, EC 1.3.1.54). Catalysed by precorrin-6A/cobalt-precorrin-6A reductase: F9278_42910.
8. Precorrin 6Y => Precorrin 8X. 2 S-Adenosyl-L-methionine + Precorrin 6Y <=> 2 S-Adenosyl-L-homocysteine + Precorrin 8X + CO2 (R05149, EC 2.1.1.132). Catalysed by precorrin-6B C5,15-methyltransferase / cobalt-precorrin-6B C5,C15-methyltransferase: cbiE.
9. Precorrin 8X <=> Hydrogenobyrinate (R05177, EC 5.4.99.61). Catalysed by precorrin-8X/cobalt-precorrin-8 methylmutase: F9278_42920.
10. Hydrogenobyrinate => Hydrogenobyrinate a,c diamide. Hydrogenobyrinate + 2 L-Glutamine + 2 ATP + 2 H2O <=> Hydrogenobyrinate a,c diamide + 2 Orthophosphate + 2 L-Glutamate + 2 ADP (R05224, EC 6.3.5.9). Catalysed by cobyrinic acid a,c-diamide synthase: F9278_09265.
11. Hydrogenobyrinate a,c diamide => Cob(II)yrinate a,c diamide. Hydrogenobyrinate a,c diamide + Cobalt ion + ATP + H2O <=> Cob(II)yrinate a,c diamide + Orthophosphate + ADP + H+ (R05227, EC 6.6.1.2). Catalysed by cobaltochelatase CobN: cobN (F9278_42935).

Heme biosynthesis, bacteria, glutamyl-tRNA => coproporphyrin III => heme (module M00926, partly present)
1. L-Glutamyl-tRNA(Glu) => (S)-4-Amino-5-oxopentanoate. Reaction R04109. No gene is listed for this step.
2. (S)-4-Amino-5-oxopentanoate => 5-Aminolevulinate. Reaction R02272 (hemL, F9278_41930), as in step 3 of module M00121.
3. 5-Aminolevulinate => Porphobilinogen. Reaction R00036 (hemB), as in step 4 of module M00121.
4. Porphobilinogen => Hydroxymethylbilane. Reaction R00084 (hemC), as in step 5 of module M00121.
5. Hydroxymethylbilane => Uroporphyrinogen III. Reaction R03165 (F9278_17790, F9278_29465), as in step 6 of module M00121.
6. Uroporphyrinogen III => Coproporphyrinogen III. Reaction R03197 (hemE), as in step 7 of module M00121.
7. Coproporphyrinogen III => Coproporphyrin III. Coproporphyrinogen III + 3 Oxygen <=> Coproporphyrin III + 3 Hydrogen peroxide (R04178, EC 1.3.3.15). Catalysed by protoporphyrinogen/coproporphyrinogen III oxidase: hemG.
8. Coproporphyrin III => Fe-coproporphyrin III. Fe-coproporphyrin III + 2 H+ <=> Coproporphyrin III + Fe2+ (R11329, EC 4.99.1.9). Catalysed by protoporphyrin/coproporphyrin ferrochelatase: F9278_36910.
9. Fe-coproporphyrin III => Heme. Fe-coproporphyrin III + 2 Hydrogen peroxide <=> Heme + 2 CO2 + 4 H2O (R11522, EC 1.3.98.5). Catalysed by hydrogen peroxide-dependent heme synthase: F9278_37685.
